# Nicotinate and nicotinamide metabolism - Sphingobium sp. MI1205
KEGG pathway spmi00760
Organism: Sphingobium sp. MI1205 (Prokaryotes > Bacteria > Alphaproteobacteria > Sphingobium)
Derived from the reference map by orthology, which does not show that the pathway is active here.
Class: Metabolism > Metabolism of cofactors and vitamins

## NAD biosynthesis, aspartate => quinolinate => NAD (module M00115, complete in this genome)
1. L-Aspartate => Iminoaspartate. L-Aspartate + Oxygen <=> Iminoaspartate + Hydrogen peroxide (R00481, EC 1.4.3.16). Catalysed by L-aspartate oxidase: K663_13760.
2. Iminoaspartate => Quinolinate. Quinolinate + 2 H2O + Orthophosphate <=> Iminoaspartate + Glycerone phosphate (R04292, EC 2.5.1.72). Catalysed by quinolinate synthase: K663_13465.
3. Quinolinate => Nicotinate D-ribonucleotide. Nicotinate D-ribonucleotide + Diphosphate + CO2 <=> Quinolinate + 5-Phospho-alpha-D-ribose 1-diphosphate (R03348, EC 2.4.2.19). Catalysed by nicotinate-nucleotide pyrophosphorylase (carboxylating): K663_13460.
4. Nicotinate D-ribonucleotide <=> Deamino-NAD+. ATP + Nicotinate D-ribonucleotide <=> Diphosphate + Deamino-NAD+ (R03005, EC 2.7.7.18). Catalysed by nicotinate-nucleotide adenylyltransferase: nadD (K663_01815).
5. Deamino-NAD+ => NAD+. ATP + Deamino-NAD+ + Ammonia <=> AMP + Diphosphate + NAD+ (R00189, EC 6.3.1.5). Catalysed by NAD+ synthase: K663_00570. Alternatively: ATP + Deamino-NAD+ + L-Glutamine + H2O <=> AMP + Diphosphate + NAD+ + L-Glutamate (R00257, EC 6.3.5.1). Catalysed by NAD+ synthase (glutamine-hydrolysing): nadE (K663_16896).

## Further reactions
Succinate semialdehyde => Succinate. Succinate semialdehyde + NAD+ + H2O <=> Succinate + NADH + H+ (R00713, EC 1.2.1.16). Catalysed by succinate-semialdehyde dehydrogenase / glutarate-semialdehyde dehydrogenase: K663_05885, K663_19783.
Succinate semialdehyde => Succinate. Succinate semialdehyde + NADP+ + H2O <=> Succinate + NADPH + H+ (R00714, EC 1.2.1.16, 1.2.1.79). Catalysed by succinate-semialdehyde dehydrogenase / glutarate-semialdehyde dehydrogenase: K663_05885, K663_19783.
Nicotinate D-ribonucleotide <=> Nicotinate. Nicotinate D-ribonucleotide + Diphosphate + ADP + Orthophosphate <=> Nicotinate + 5-Phospho-alpha-D-ribose 1-diphosphate + ATP + H2O + H+ (R01724, EC 6.3.4.21). Catalysed by nicotinate phosphoribosyltransferase: K663_04335.
Nicotinate D-ribonucleotide => Nicotinate D-ribonucleoside. Nicotinate D-ribonucleotide + H2O <=> Nicotinate D-ribonucleoside + Orthophosphate (R03346, EC 3.1.3.5). Catalysed by 5'/3'-nucleotidase: surE (K663_11135).
Deamino-NAD+ => Nicotinate D-ribonucleotide. Deamino-NAD+ + H2O <=> AMP + Nicotinate D-ribonucleotide (R03004, EC 3.6.1.22, 3.6.1.9). Catalysed by NAD+ diphosphatase: K663_15745; nucleoside triphosphate diphosphatase: K663_07550.
Nicotinamide => Nicotinate. Nicotinamide + H2O <=> Nicotinate + Ammonia (R01268, EC 3.5.1.19). Catalysed by nicotinamidase/pyrazinamidase: K663_04315.
NAD+ => Nicotinamide D-ribonucleotide. NAD+ + H2O <=> AMP + Nicotinamide D-ribonucleotide (R00103, EC 3.6.1.22, 3.6.1.9). Catalysed by NAD+ diphosphatase: K663_15745; nucleoside triphosphate diphosphatase: K663_07550.
Nicotinamide D-ribonucleotide <=> NAD+. ATP + Nicotinamide D-ribonucleotide <=> Diphosphate + NAD+ (R00137, EC 2.7.7.18). Catalysed by nicotinate-nucleotide adenylyltransferase: nadD.
NAD+ => NADP+. ATP + NAD+ <=> ADP + NADP+ (R00104, EC 2.7.1.23). Catalysed by NAD+ kinase: ppnK (K663_06760).
NAD+ => Nicotinamide. NAD+ + Histone N6-acetyl-L-lysine + H2O <=> Nicotinamide + Histone-L-lysine + O-Acetyl-ADP-ribose + H+ (R10633, EC 2.3.1.286). Catalysed by NAD-dependent protein deacetylase/lipoamidase: K663_09390.
NAD+ => Nicotinamide. NAD+ + Protein N6-acetyl-L-lysine + H2O <=> Nicotinamide + Protein lysine + O-Acetyl-ADP-ribose + H+ (R10634, EC 2.3.1.286). Catalysed by NAD-dependent protein deacetylase/lipoamidase: K663_09390.
NAD+ <=> NADP+. NADPH + NAD+ + H+ <=> NADP+ + NADH + H+ (R13176, EC 7.1.1.1). Catalysed by proton-translocating NAD(P)+ transhydrogenase subunit alpha: K663_12260, K663_12265, K663_18311; proton-translocating NAD(P)+ transhydrogenase subunit beta: K663_18306.
Nicotinamide D-ribonucleotide => Nicotinate D-ribonucleotide. Nicotinamide D-ribonucleotide + H2O <=> Nicotinate D-ribonucleotide + Ammonia (R02322, EC 3.5.1.42). Catalysed by nicotinamide-nucleotide amidase: K663_07505, K663_16891.
Nicotinamide D-ribonucleotide => Nicotinamide-beta-riboside. Nicotinamide D-ribonucleotide + H2O <=> Nicotinamide-beta-riboside + Orthophosphate (R02323, EC 3.1.3.5). Catalysed by 5'/3'-nucleotidase: surE.

## Modules complete in this genome
NAD biosynthesis, aspartate => quinolinate => NAD (M00115)
